Path2Models BMID000000140387: Alanine, aspartate and glutamate metabolism
Organism: Sideroxydans lithotrophicus (strain ES-1)
24 reactions and 33 genes.
The model assigns no subsystems; reactions are grouped by the KEGG pathway of their KEGG reaction, so a group may be only a fragment of its pathway. Arrows are two-way because the pipeline did not curate directions.

- H2O + L-glutamine zwitterion + 5-phosphoribosyl diphosphate ⇌ diphosphate(3-) + 5-phosphonato-D-ribosylaminium(1-) + L-glutamate in the intracellular. 5-phosphoribosylamine:diphosphate phospho-alpha-D-ribosyltransferase (glutamate-amidating) (EC 2.4.2.14), encoded by Slit_2108 or MetaCyc_GH9F_2154_MONOMER.
- H2O + 2 ATP + L-glutamine zwitterion + bicarbonate ⇌ 2 H(+) + carbamoyl phosphate(2-) + 2 ADP + L-glutamate + phosphate in the intracellular. hydrogen-carbonate:L-glutamine amido-ligase (ADP-forming, carbamate-phosphorylating) (EC 6.3.5.5), encoded by Slit_1056 or Slit_1057 or MetaCyc_GH9F_1073_MONOMER or MetaCyc_GH9F_1074_MONOMER.
- H(+) + N-carbamoyl-L-aspartate(2-) + phosphate ⇌ carbamoyl phosphate(2-) + L-aspartate(1-) in the intracellular. carbamoyl-phosphate:L-aspartate carbamoyltransferase (EC 2.1.3.2), encoded by Slit_2932 or MetaCyc_GH9F_2986_MONOMER.
- H(+) + IMP(2-) + L-aspartate(1-) + GTP ⇌ 2 H(+) + GDP(2-) + N(6)-(1,2-dicarboxylatoethyl)-AMP(4-) + phosphate in the intracellular. IMP:L-aspartate ligase (GDP-forming) (EC 6.3.4.4), encoded by Slit_1426 or MetaCyc_GH9F_1446_MONOMER.
- AMP + fumarate(2-) ⇌ N(6)-(1,2-dicarboxylatoethyl)-AMP(4-) in the intracellular. N6-(1,2-dicarboxyethyl)AMP AMP-lyase (fumarate-forming) (EC 4.3.2.2), encoded by Slit_0953 or MetaCyc_GH9F_969_MONOMER.
- H2O + ATP + L-glutamine zwitterion + L-aspartate(1-) ⇌ H(+) + diphosphate(3-) + AMP + L-asparagine zwitterion + L-glutamate in the intracellular. L-aspartate:L-glutamine amido-ligase (AMP-forming) (EC 6.3.5.4), encoded by Slit_1253 or Slit_0115 or Slit_0116.
- H(+) + diphosphate(3-) + AMP + L-asparagine zwitterion ⇌ NH4(+) + ATP + L-aspartate(1-) in the intracellular. L-aspartate:ammonia ligase (AMP-forming) (EC 6.3.1.1, 6.3.5.4), encoded by Slit_1253.
- H2O + dioxygen + L-aspartate(1-) ⇌ NH4(+) + hydrogen peroxide + oxaloacetate in the intracellular. L-Aspartic acid:oxygen oxidoreductase (deaminating) (EC 1.4.3.15, 1.4.3.16, 1.4.3.2), encoded by Slit_1273.
- H2O + L-alanine zwitterion + NAD(+) ⇌ H(+) + NADH(2-) + NH4(+) + pyruvate in the intracellular. L-Alanine:NAD+ oxidoreductase (deaminating) (EC 1.4.1.1), encoded by Slit_2149 or Slit_0824 or Slit_2219 or MetaCyc_GH9F_2196_MONOMER.
- H(+) + NADH(2-) + 2-oxoglutarate + L-glutamine zwitterion ⇌ NAD(+) + 2 L-glutamate in the intracellular. L-glutamate:NAD+ oxidoreductase (transaminating) (EC 1.4.1.14), encoded by Slit_0115 or Slit_0116 or Slit_1787 or Slit_1253.
- oxaloacetate + L-glutamate ⇌ 2-oxoglutarate + L-aspartate(1-) in the intracellular. L-Aspartate:2-oxoglutarate aminotransferase (EC 2.6.1.1), encoded by Slit_1787 or Slit_2219 or MetaCyc_GH9F_1822_MONOMER.
- pyruvate + L-glutamate ⇌ 2-oxoglutarate + L-alanine zwitterion in the intracellular. L-Alanine:2-oxoglutarate aminotransferase (EC 2.6.1.2), encoded by Slit_2219 or Slit_0824 or Slit_2149 or Slit_1787.
- H(+) + 2-oxoglutarate + L-glutamine zwitterion + NADPH ⇌ NADP(+) + 2 L-glutamate in the intracellular. L-Glutamate:NADP+ oxidoreductase (transaminating) (EC 1.4.1.13), encoded by Slit_0115 or Slit_0116 or Slit_1787 or Slit_1253.
- H(+) + L-glutamine zwitterion + ADP + phosphate ⇌ NH4(+) + ATP + L-glutamate in the intracellular. L-Glutamate:ammonia ligase (ADP-forming) (EC 6.3.1.2), encoded by Slit_0094 or Slit_2923 or MetaCyc_GH9F_94_MONOMER or MetaCyc_GH9F_2977_MONOMER.
- L-glutamine zwitterion + beta-D-fructofuranose 6-phosphate(2-) ⇌ 2-ammonio-2-deoxy-D-glucopyranose 6-phosphate(1-) + L-glutamate in the intracellular. L-glutamine:D-fructose-6-phosphate isomerase (deaminating) (EC 2.6.1.16), encoded by Slit_2978 or MetaCyc_GH9F_3032_MONOMER.
- H2O + L-glutamine zwitterion ⇌ NH4(+) + L-glutamate in the intracellular. L-Glutamine amidohydrolase (EC 1.4.1.13, 1.4.7.1, 3.5.1.2, 3.5.1.38, 4.3.3.6, 6.3.5.4, 6.3.5.5), encoded by Slit_0094 or Slit_2923 or MetaCyc_GH9F_1073_MONOMER or MetaCyc_GH9F_1074_MONOMER or MetaCyc_GH9F_115_MONOMER.
- H2O + NAD(+) + L-glutamate ⇌ H(+) + NADH(2-) + NH4(+) + 2-oxoglutarate in the intracellular. L-glutamate:NAD+ oxidoreductase (deaminating) (EC 1.4.1.2, 1.4.1.3, 1.4.1.4), encoded by Slit_0115 or Slit_0116 or Slit_1787.
- H2O + NADP(+) + L-glutamate ⇌ H(+) + NH4(+) + 2-oxoglutarate + NADPH in the intracellular. L-Glutamate:NADP+ oxidoreductase (deaminating) (EC 1.4.1.13, 1.4.1.2, 1.4.1.3, 1.4.1.4), encoded by Slit_0115 or Slit_0116 or Slit_1787 or MetaCyc_GH9F_115_MONOMER.
- NH4(+) + L-aspartate(1-) ⇌ L-asparagine zwitterion + H2O in the intracellular. L-Asparagine amidohydrolase (EC 3.5.1.1, 3.5.1.38, 3.5.5.4), encoded by Slit_1253.
- 3 H(+) + carbamoyl phosphate(2-) + 2 ADP + phosphate ⇌ CO(2) + NH4(+) + H2O + 2 ATP in the intracellular. Carbon-dioxide:ammonia ligase (ADP-forming,carbamate-phosphorylating) (EC 6.3.4.16), encoded by MetaCyc_GH9F_1073_MONOMER or MetaCyc_GH9F_1074_MONOMER.
- pyruvate + glycine ⇌ L-alanine zwitterion + glyoxylate in the intracellular. L-Alanine:glyoxylate aminotransferase (EC 2.6.1.44), encoded by Slit_0824 or Slit_2149 or Slit_2219.
- pyruvate + L-aspartate(1-) ⇌ L-alanine zwitterion + oxaloacetate in the intracellular. L-alanine:oxaloacetate aminotransferase (EC 2.6.1.12), encoded by Slit_0824 or Slit_2149 or Slit_2219.
- H(+) + diphosphate(3-) + AMP + (N(omega)-L-arginino)succinate(1-) ⇌ L-citrulline zwitterion + ATP + L-aspartate(1-) in the intracellular. L-Citrulline:L-aspartate ligase (AMP-forming) (EC 6.3.4.5), encoded by Slit_1022 or MetaCyc_GH9F_1039_MONOMER.
- L-argininium(1+) + fumarate(2-) ⇌ (N(omega)-L-arginino)succinate(1-) in the intracellular. 2-(Nomega-L-arginino)succinate arginine-lyase (fumarate-forming) (EC 4.3.2.1), encoded by Slit_0258 or MetaCyc_GH9F_260_MONOMER.